Pathway: C5-Branched dibasic acid metabolism - Fusobacterium vincentii 3_1_27
KEGG pathway fnt00660
Organism: Fusobacterium vincentii 3_1_27 (Prokaryotes > Bacteria > Fusobacteriota > Fusobacterium)
Genes are placed on KEGG's reference pathway by orthology. The organism may not use every step.
Only part of this genome's gene assignments is listed here.
Class: Metabolism > Carbohydrate metabolism

Reactions
  L-threo-3-Methylaspartate <=> L-Glutamate (R00262, EC 5.4.99.1). Catalysed by methylaspartate mutase sigma subunit: HMPREF0405_01379; methylaspartate mutase epsilon subunit: HMPREF0405_01377.
